Glycine and Serine Metabolism in Acinetobacter baumannii AB030
Subsystem of EMBL GEMs Acinetobacter baumannii AB030, a genome-scale metabolic model of Acinetobacter baumannii AB030. It holds 9 reactions and 11 genes.
The model file names no subsystems; reactions are grouped by the subsystem or pathway that their identifiers have in BiGG, VMH, KEGG or MetaCyc, so a group may be only a fragment of its pathway.

reaction | equation | compartment | EC | gene rule | PMID
D-serine dehydrogenase | NADP+ + D-Serine ⇌ 2-Aminomalonate semialdehyde + H+ + NADPH | cytosol | - | WP_000880597.1 | -
L-serine dehydrogenase | NADP+ + L-Serine ⇌ 2-Aminomalonate semialdehyde + H+ + NADPH | cytosol | 1.1.1.276 | WP_000880597.1 | -
Phosphoglycerate dehydrogenase | 3-Phospho-D-glycerate + NAD+ → 3-Phosphohydroxypyruvate + H+ + NADH | cytosol | 1.1.1.95 | serA [WP_000077814_1] | -
Phosphoserine transaminase | 3-Phosphohydroxypyruvate + L-Glutamate → 2-Oxoglutarate + O-Phospho-L-serine | cytosol | 2.6.1.52 | WP_001203177.1 | -
Phosphoserine phosphatase (L-serine) | H2O + O-Phospho-L-serine → Phosphate + L-Serine | cytosol | 3.1.3.3 | WP_000271361.1 or WP_000761587.1 or WP_001045482.1 or serB [WP_001206799_1] | -
Glycine hydroxymethyltransferase, reversible | L-Serine + 5,6,7,8-Tetrahydrofolate ⇌ Glycine + H2O + 5,10-Methylenetetrahydrofolate | cytosol | 2.1.2.1 | glyA [WP_000457893_1] | -
L-serine deaminase | L-Serine → Ammonium + Pyruvate | cytosol | 4.3.1.19 | WP_000470944.1 or WP_000615954.1 | -
D-serine deaminase | D-Serine → Ammonium + Pyruvate | cytosol | 4.3.1.18 | WP_000859905.1 | -
L-threonine dehydrogenase | NAD+ + L-Threonine → L-2-Amino-3-oxobutanoate + H+ + NADH | cytosol | 1.1.1.103 | - | -